Vitamin B6 metabolism in Citrobacter koseri ATCC BAA-895
Subsystem of 290338.8 (emmamglass/ProbioticsAndWomensHealth), a genome-scale metabolic model of Citrobacter koseri ATCC BAA-895. It holds 15 reactions and 18 genes.
The model file names no subsystems; reactions are grouped by the subsystem or pathway that their identifiers have in BiGG, VMH, KEGG or MetaCyc, so a group may be only a fragment of its pathway.
Identifiers like chyo:CHH_0674 are KEGG genes, often of other species, which seem to stand in for this genome's matching genes.

1. O-Phospho-4-hydroxy-L-threonine phospho-lyase (adding water), EC 4.2.3.1
   4-(Phosphonooxy)-threonine + H2O => 4-Hydroxy-L-threonine + Phosphate  (cytosol)
   Genes: chyo:CHH_0674 or cko:CKO_03383

2. 2.7.1.35 (Plastidal), EC 2.7.1.-
   Pyridoxol + ATP <=> Pyridoxine phosphate + ADP + H+  (cytosol)
   Genes: cko:CKO_01648 or dko:I596_2873 or cko:CKO_00372 or rsk:RSKD131_0231

3. 1.4.3.5 (Plastidal)
   O2 + Pyridoxine phosphate => Pyridoxal phosphate + H2O2  (cytosol)
   Genes: cko:CKO_01650

4. Rxnbwi-11.D, EC 2.7.1.35
   Pyridoxal + ATP <=> Pyridoxal phosphate + ADP + H+  (cytosol)
   Genes: cko:CKO_01648 or dko:I596_2873 or cko:CKO_00372 or rsk:RSKD131_0231

5. 2.7.1.35 (Plastidal)
   PM + ATP <=> Pyridoxamine phosphate + ADP + H+  (cytosol)
   Genes: cko:CKO_01648 or dko:I596_2873 or cko:CKO_00372 or rsk:RSKD131_0231

6. 1.4.3.5 (Plastidal)
   H2O + O2 + Pyridoxamine phosphate => NH3 + Pyridoxal phosphate + H2O2  (cytosol)
   Genes: cko:CKO_01650

7. PYRIDOXINE-4-DEHYDROGENASE-RXN, EC 1.1.1.65
   NADP + Pyridoxol <=> NADPH + H+ + Pyridoxal  (cytosol)
   Genes: cko:CKO_01438 or cyt:cce_2512 or aba:Acid345_2253 or bur:Bcep18194_B2855

8. NAD-dependent threonine 4-phosphate dehydrogenase, EC 1.1.1.262
   NAD + 4-(Phosphonooxy)-threonine <=> 2-Amino-3-oxo-4-phosphonooxybutyrate + NADH + H+  (cytosol)
   Genes: rhj:HZY79_12550 or cko:CKO_03328

9. rxn05116
   H+ + 2-Amino-3-oxo-4-phosphonooxybutyrate => 3-Amino-2-oxopropyl phosphate + CO2  (cytosol)
   Genes: rhj:HZY79_12550 or cko:CKO_03328

10. pyridoxine 5'-phosphate synthase, EC 2.6.99.2
   3-Amino-2-oxopropyl phosphate + 1-deoxy-D-xylulose5-phosphate => 2 H2O + Phosphate + H+ + Pyridoxine phosphate  (cytosol)
   Genes: cko:CKO_00218 or ctt:CtCNB1_0984

11. D-erythrose 4-phosphate:NAD+ oxidoreductase, EC 1.2.1.72
   H2O + NAD + D-Erythrose4-phosphate <=> 4-Phosphoerythronate + NADH + 2 H+  (cytosol)
   Genes: cko:CKO_04297

12. 4-phospho-D-erythronate:NAD+ 2-oxidoreductase, EC 1.1.1.290
   4-Phosphoerythronate + NAD <=> 2-Oxo-3-hydroxy-4-phosphobutanoate + NADH + H+  (cytosol)
   Genes: cko:CKO_00466

13. O-Phospho-4-hydroxy-L-threonine:2-oxoglutarate aminotransferase, EC 2.6.1.52
   4-(Phosphonooxy)-threonine + 2-Oxoglutarate <=> L-Glutamate + 2-Oxo-3-hydroxy-4-phosphobutanoate  (cytosol)
   Genes: cko:CKO_02165

14. Pyridoxine:oxygen oxidoreductase (deaminating), EC 1.1.3.12, 1.4.3.5
   O2 + Pyridoxol => H2O2 + Pyridoxal  (cytosol)
   Genes: cko:CKO_01650

15. Pyridoxamine:oxygen oxidoreductase (deaminating), EC 1.4.3.5
   PM + H2O + O2 => NH3 + H2O2 + Pyridoxal  (cytosol)
   Genes: cko:CKO_01650